Energy Production and Conversion in an organism or community that the file does not name
Subsystem of SRR9220141.asm1 (Gibbons-Lab/2021_microbiome_course_data), a genome-scale metabolic model of an organism or community that the file does not name. It holds 5 reactions and 6 genes.
The model file names no subsystems; reactions are grouped by the subsystem or pathway that their identifiers have in BiGG, VMH, KEGG or MetaCyc, so a group may be only a fragment of its pathway.

- H2O + Salicin 6-phosphate ⇌ 2-(Hydroxymethyl)phenol + Beta D glucose 6 phosphate in the cytosol. Salicin 6-phosphate glucohydrolase, encoded by k141_8_15.
- H+ + Pyruvate + Thiamine diphosphate → CO2 + Hydroxy ethyl Thiamin diphosphate in the cytosol. Acetolactate synthase (EC 2.2.1.6), encoded by k141_166_55 and k141_166_56. MetaNetX MNXR95272.
- Glyceraldehyde 3-phosphate + NAD+ + Phosphate → 3-Phospho-D-glyceroyl phosphate + NADH + H+ in the cytosol. Glyceraldehyde-3-phosphate dehydrogenase, encoded by k141_128_13.
- ATP + Sedoheptulose 7-phosphate → ADP + Sedoheptulose 1,7-bisphosphate + H+ in the cytosol. Phosphofructokinase (s7p), encoded by k141_34_2.
- H2O + Menaquinone 7 + Pyruvate → Acetate + CO2 + Menaquinol 7 in the cytosol. Pyruvate:menaquinone oxidoreductase, encoded by k141_17_5.

Genes: k141_8_15, k141_166_55, k141_166_56, k141_128_13, k141_34_2, k141_17_5